JX_bin_8_pep (JianfengLiu1/Biohydrogen_GEMs_iMeta): Transport, ABC system
Organism: an organism or community that the file does not name
14 reactions and 2 genes.
The model file names no subsystems; reactions are grouped by the subsystem or pathway that their identifiers have in BiGG, VMH, KEGG or MetaCyc, so a group may be only a fragment of its pathway.

reaction | equation | compartment | EC | gene rule | PMID
ALAGLUabcpp: L Alaninylglutamate  LalaLglu  transport via ABC system  periplasm | L-alanine-L-glutamate [periplasm] + ATP [cytosol] + H2O [cytosol] → L-alanine-L-glutamate [cytosol] + ADP [cytosol] + H+ [cytosol] + Phosphate [cytosol] | several | - | JX_bin_8_GM001022 and JX_bin_8_GM001023 | -
ALAHISabcpp: L Alaninylhistidine  Ala His  transport via ABC system  periplasm | L alaninylhistidine [periplasm] + ATP [cytosol] + H2O [cytosol] → ADP [cytosol] + L alaninylhistidine [cytosol] + H+ [cytosol] + Phosphate [cytosol] | several | - | JX_bin_8_GM001022 and JX_bin_8_GM001023 | -
ALALEUabcpp: L Alaninylleucine  Ala Leu  transport via ABC system  periplasm | L alaninylleucine [periplasm] + ATP [cytosol] + H2O [cytosol] → ADP [cytosol] + L alaninylleucine [cytosol] + H+ [cytosol] + Phosphate [cytosol] | several | - | JX_bin_8_GM001022 and JX_bin_8_GM001023 | -
ALATHRabcpp: L Alaninylthreonine  Ala thr  transport via ABC system  periplasm | L alaninylthreonine [periplasm] + ATP [cytosol] + H2O [cytosol] → ADP [cytosol] + L alaninylthreonine [cytosol] + H+ [cytosol] + Phosphate [cytosol] | several | - | JX_bin_8_GM001022 and JX_bin_8_GM001023 | -
ALATRPabcpp: L Alaninyltryptophan  Ala Trp  transport via ABC system  periplasm | L alaninyltryptophan [periplasm] + ATP [cytosol] + H2O [cytosol] → ADP [cytosol] + L alaninyltryptophan [cytosol] + H+ [cytosol] + Phosphate [cytosol] | several | - | JX_bin_8_GM001022 and JX_bin_8_GM001023 | -
GLYGLNabcpp: L Glycinylglutamine  Gly Gln  transport via ABC system  periplasm | ATP [cytosol] + L glycinylglutamine [periplasm] + H2O [cytosol] → ADP [cytosol] + L glycinylglutamine [cytosol] + H+ [cytosol] + Phosphate [cytosol] | several | - | JX_bin_8_GM001022 and JX_bin_8_GM001023 | -
GLYGLUabcpp: L Glycinylglutamate  Gly Glu  transport via ABC system  periplasm | ATP [cytosol] + L glycinylglutamate [periplasm] + H2O [cytosol] → ADP [cytosol] + L glycinylglutamate [cytosol] + H+ [cytosol] + Phosphate [cytosol] | several | - | JX_bin_8_GM001022 and JX_bin_8_GM001023 | -
GLYGLYabcpp: L Glycinilglycine  Gly Gly  transport via ABC system  periplasm | ATP [cytosol] + Glycylglycine [periplasm] + H2O [cytosol] → ADP [cytosol] + Glycylglycine [cytosol] + H+ [cytosol] + Phosphate [cytosol] | several | - | JX_bin_8_GM001022 and JX_bin_8_GM001023 | -
GLYMETabcpp: L Glycinylmethionine  Gly Met  transport via ABC system  periplasm | ATP [cytosol] + L Glycinylmethionine [periplasm] + H2O [cytosol] → ADP [cytosol] + L Glycinylmethionine [cytosol] + H+ [cytosol] + Phosphate [cytosol] | several | - | JX_bin_8_GM001022 and JX_bin_8_GM001023 | -
GLYPHEabcpp: L Glycinilphenylalanin  Gly Phe  transport via ABC system  periplasm | ATP [cytosol] + Glycylphenylalanine [periplasm] + H2O [cytosol] → ADP [cytosol] + Glycylphenylalanine [cytosol] + H+ [cytosol] + Phosphate [cytosol] | several | - | JX_bin_8_GM001022 and JX_bin_8_GM001023 | -
GLYSERabcpp: L Glycinylserine  Gly Ser  transport via ABC system  periplasm | ATP [cytosol] + L glycinylserine [periplasm] + H2O [cytosol] → ADP [cytosol] + L glycinylserine [cytosol] + H+ [cytosol] + Phosphate [cytosol] | several | - | JX_bin_8_GM001022 and JX_bin_8_GM001023 | -
HISGLYabcpp: L Histidinylglycine  His Gly  transport via ABC system  periplasm | ATP [cytosol] + H2O [cytosol] + L histidinylglycine [periplasm] → ADP [cytosol] + H+ [cytosol] + L histidinylglycine [cytosol] + Phosphate [cytosol] | several | - | JX_bin_8_GM001022 and JX_bin_8_GM001023 | -
HISHISabcpp: L Histidinylhistidine  His His  transport via ABC system  periplasm | ATP [cytosol] + H2O [cytosol] + L histidinylhistidine [periplasm] → ADP [cytosol] + H+ [cytosol] + L histidinylhistidine [cytosol] + Phosphate [cytosol] | several | - | JX_bin_8_GM001022 and JX_bin_8_GM001023 | -
LEULEUabcpp: L leucylleucine  leuleu  transport via ABC system  periplasm | ATP [cytosol] + H2O [cytosol] + Leucylleucine [periplasm] → ADP [cytosol] + H+ [cytosol] + Leucylleucine [cytosol] + Phosphate [cytosol] | several | - | JX_bin_8_GM001022 and JX_bin_8_GM001023 | -

Genes: JX_bin_8_GM001022, JX_bin_8_GM001023